Lactobacillus algidus DSM 15638 (Tjmoutinho/Lactobacillus): Histidine metabolism
Organism: Dellaglioa algida
3 reactions and 3 genes.
The model file names no subsystems; reactions are grouped by the subsystem or pathway that their identifiers have in BiGG, VMH, KEGG or MetaCyc, so a group may be only a fragment of its pathway.

1. N-Formyl-L-aspartate amidohydrolase, EC 3.5.1.15, 3.5.1.8
   H2O + N-Formyl-L-aspartate <=> L-Aspartate + Formate  (cytosol)
   Genes: 1423719_._4_._peg_._459

2. N-Formimino-L-glutamate formiminohydrolase, EC 3.5.3.8
   L-Glutamate + Formamide => H2O + N-Formimino-L-glutamate  (cytosol)
   Genes: 1423719_._4_._peg_._196

3. 5-Formiminotetrahydrofolate:L-glutamate N-formiminotransferase, EC 2.1.2.5
   L-Glutamate + 5-Formiminotetrahydrofolate <=> Tetrahydrofolate + N-Formimino-L-glutamate  (cytosol)
   Genes: 1423719_._4_._peg_._127

Genes: 1423719_._4_._peg_._459, 1423719_._4_._peg_._196, 1423719_._4_._peg_._127